One subsystem of 29388.0 (lanl/friendlyNets), a genome-scale metabolic model of Staphylococcus capitis: 13 reactions and 12 genes.
The model file names no subsystems; reactions are grouped by the subsystem or pathway that their identifiers have in BiGG, VMH, KEGG or MetaCyc, so a group may be only a fragment of its pathway.

1. Pyruvate:carbon-dioxide ligase (ADP-forming), EC 6.4.1.1
   ATP + Pyruvate + H2CO3 -> ADP + Phosphate + Oxaloacetate + H+  (cytosol)
   Genes: WP_016898773.1

2. (S)-malate:NAD+ oxidoreductase, EC 1.1.1.299, 1.1.1.37
   NAD + L-Malate <-> NADH + Oxaloacetate + H+  (cytosol)
   Genes: WP_267263437.1

3. acetyl-CoA:oxaloacetate C-acetyltransferase (thioester-hydrolysing), EC 2.3.3.1, 2.3.3.16, 2.3.3.3
   H2O + Acetyl-CoA + Oxaloacetate -> CoA + H+ + Citrate  (cytosol)
   Genes: WP_002434679.1

4. citrate hydro-lyase (cis-aconitate-forming), EC 4.2.1.3, 4.2.1.4
   Citrate <-> H2O + cis-Aconitate  (cytosol)
   Genes: WP_002453174.1

5. isocitrate hydro-lyase (cis-aconitate-forming), EC 4.2.1.3
   Isocitrate <-> cis-Aconitate + H2O  (cytosol)
   Genes: WP_002453174.1

6. Succinate:CoA ligase (ADP-forming), EC 6.2.1.5
   ATP + CoA + Succinate -> ADP + Phosphate + Succinyl-CoA  (cytosol)
   Genes: WP_002453081.1 and WP_002436291.1

7. succinyl-CoA:enzyme N6-(dihydrolipoyl)lysine S-succinyltransferase, EC 2.3.1.61
   Succinyl-CoA + Dihydrolipoamide <-> CoA + S-Succinyldihydrolipoamide  (cytosol)
   Genes: WP_002453236.1

8. 3-Carboxy-1-hydroxypropyl-ThPP:lipoamde, EC 1.2.4.2
   3-Carboxy-1-hydroxypropyl-ThPP + Lipoamide <-> S-Succinyldihydrolipoamide + TPP  (cytosol)
   Genes: WP_002453237.1

9. 2-Oxoglutarate:Thiamin diphosphate 2-oxidoreductase(decarboxylating, EC 1.2.4.2
   2-Oxoglutarate + TPP + H+ -> CO2 + 3-Carboxy-1-hydroxypropyl-ThPP  (cytosol)
   Genes: WP_002453237.1

10. (S)-malate hydro-lyase (fumarate-forming), EC 4.2.1.2
   L-Malate <-> H2O + Fumarate  (cytosol)
   Genes: WP_002453578.1

11. Isocitrate:NADP+ oxidoreductase (decarboxylating), EC 1.1.1.42
   Isocitrate + NADP <-> NADPH + H+ + Oxalosuccinate  (cytosol)
   Genes: WP_016898227.1

12. oxalosuccinate carboxy-lyase (2-oxoglutarate-forming), EC 1.1.1.42, 4.1.1.-
   Oxalosuccinate + H+ -> 2-Oxoglutarate + CO2  (cytosol)
   Genes: WP_016898227.1

13. 2-oxoglutarate:ferredoxin oxidoreductase (decarboxylating), EC 1.2.7.3
   CoA + 2-Oxoglutarate + 2 Oxidizedferredoxin -> CO2 + H+ + Succinyl-CoA + 2 Reducedferredoxin  (cytosol)
   Genes: WP_002453120.1 or WP_049389378.1 or WP_049389378.1

Subsystem: Citrate cycle (TCA cycle)